One subsystem of AGORA2 Acinetobacter radioresistens NIPH 2130, a genome-scale metabolic model of Acinetobacter radioresistens NIPH 2130, version 2.01: 5 reactions and 6 genes.

reaction | equation | compartment | EC | gene rule | PMID
D-Fructose 1-Phosphate D-Glyceraldehyde-3-Phosphate-Lyase | D-Fructose 1-phosphate <=> Dihydroxyacetone phosphate + D-Glyceraldehyde | cytosol | 4.1.2.13 | g.31202.CDS.2812 | -
Triokinase | ATP + D-Glyceraldehyde => ADP + Glyceraldehyde 3-phosphate + H+ | cytosol | 2.7.1.28 | g.31202.CDS.1862 | -
Phosphomannomutase | D-Mannose 1-phosphate <=> D-Mannose 6-phosphate | cytosol | 5.4.2.8 | g.31202.CDS.2153 or g.31202.CDS.1461 | -
Mannose-6-Phosphate Isomerase | D-Mannose 6-phosphate <=> D-Fructose 6-phosphate | cytosol | 5.3.1.8 | g.31202.CDS.2490 | -
xylose isomerase | D-glucose <=> D-Fructose | cytosol | 5.3.1.5 | g.31202.CDS.1848 | -

Subsystem: Fructose and mannose metabolism